AGORA2 Acinetobacter baumannii Naval 13: Beta-alanine metabolism
Organism: Acinetobacter baumannii Naval 13
5 reactions and 9 genes.

- 4-Aminobutanal + Water + Nicotinamide adenine dinucleotide -> 4-Aminobutanoate + 2 proton + Nicotinamide adenine dinucleotide - reduced in the cytosol. Aminobutyraldehyde Dehydrogenase (EC 1.2.1.-, 1.2.1.19, 1.2.1.3), encoded by (ACINNAV13_RS11395 or ACINNAV13_RS13295 or ACINNAV13_RS06900 or ACINNAV13_RS14505 or ACINNAV13_RS23185 or ACINNAV13_RS17680) or ACINNAV13_RS19500.
- 4-Aminobutanal + Water + Nicotinamide adenine dinucleotide phosphate <-> 4-Aminobutanoate + 2 proton + Nicotinamide adenine dinucleotide phosphate - reduced in the cytosol. 4-Aminobutyraldehyde:nad[c]+ oxidoreductase (EC 1.2.1.3), encoded by ACINNAV13_RS06900 or ACINNAV13_RS14505 or ACINNAV13_RS23185 or ACINNAV13_RS17680 or ACINNAV13_RS11395 or ACINNAV13_RS13295.
- L-aspartate + proton -> beta-alanine + Carbon dioxide in the cytosol. Aspartate 1-Decarboxylase (EC 4.1.1.11, 4.1.1.15), encoded by 903904.3.1075.peg.
- beta-alanine + Pyruvate <-> L-alanine + 3-oxopropanoate in the cytosol. B-alanine-pyruvate aminotransferase (EC 2.6.1.18), encoded by ACINNAV13_RS15165.
- beta-Aminopropion aldehyde + Water + Nicotinamide adenine dinucleotide -> beta-alanine + 2 proton + Nicotinamide adenine dinucleotide - reduced in the cytosol. Beta-Aminopropion Aldehyde:NAD+ Oxidoreductase, encoded by ACINNAV13_RS06900 or ACINNAV13_RS17680 or ACINNAV13_RS23185 or ACINNAV13_RS14505 or ACINNAV13_RS13295 or ACINNAV13_RS11395.